Streptomycin biosynthesis in Gluconacetobacter diazotrophicus (strain ATCC 49037 / DSM 5601 / PAl5)
Subsystem of Path2Models BMID000000141568, a genome-scale metabolic model of Gluconacetobacter diazotrophicus (strain ATCC 49037 / DSM 5601 / PAl5). It holds 9 reactions and 23 genes.
The model assigns no subsystems; reactions are grouped by the KEGG pathway of their KEGG reaction, so a group may be only a fragment of its pathway. Arrows are two-way because the pipeline did not curate directions.

1. ATP:D-glucose 6-phosphotransferase, EC 2.7.1.1, 2.7.1.2
   H(+) + beta-D-glucose 6-phosphate(2-) + ADP <=> ATP + D-glucopyranose  (intracellular)
   Genes: GDI_1760

2. 1D-myo-inositol-3-phosphate lyase (isomerizing), EC 5.5.1.4
   beta-D-glucose 6-phosphate(2-) <=> 1D-myo-inositol 3-phosphate(2-)  (intracellular)
   Genes: GDI_0628 or MetaCyc_GJPS_635_MONOMER

3. 1D-myo-Inositol 3-phosphate phosphohydrolase, EC 3.1.3.25
   H2O + 1D-myo-inositol 3-phosphate(2-) <=> myo-inositol + phosphate  (intracellular)
   Genes: GDI_0506 or GDI_1875 or GDI_2938 or MetaCyc_GJPS_512_MONOMER or MetaCyc_GJPS_1911_MONOMER or MetaCyc_GJPS_2300_MONOMER or MetaCyc_GJPS_2985_MONOMER or MetaCyc_GJPS_3380_MONOMER

4. myo-Inositol:NAD+ 2-oxidoreductase, EC 1.1.1.18
   H(+) + NADH(2-) + 2,4,6/3,5-pentahydroxycyclohexanone <=> myo-inositol + NAD(+)  (intracellular)
   Genes: GDI_0366

5. dTDP-6-deoxy-L-talose:NADP+ 4-oxidoreductase, EC 1.1.1.133, 1.1.1.134
   H(+) + dTDP-4-dehydro-6-deoxy-L-mannose(2-) + NADPH <=> NADP(+) + dTDP-6-deoxy-beta-L-mannose  (intracellular)
   Genes: GDI_3375 or MetaCyc_GJPS_3434_MONOMER

6. dTDP-4-dehydro-6-deoxy-D-glucose 3,5-epimerase, EC 5.1.3.13
   dTDP-4-dehydro-6-deoxy-L-mannose(2-) <=> dTDP-4-dehydro-6-deoxy-alpha-D-glucose  (intracellular)
   Genes: GDI_3376 or MetaCyc_GJPS_3435_MONOMER

7. dTDPglucose 4,6-hydro-lyase, EC 4.2.1.46
   H2O + dTDP-4-dehydro-6-deoxy-alpha-D-glucose <=> dTDP-alpha-D-glucose  (intracellular)
   Genes: GDI_3378 or MetaCyc_GJPS_3437_MONOMER

8. dTTP:alpha-D-glucose-1-phosphate thymidylyltransferase, EC 2.7.7.24, 2.7.7.33
   H(+) + diphosphate(3-) + dTDP-alpha-D-glucose <=> H(+) + dTTP(3-) + alpha-D-glucose 1-phosphate(2-)  (intracellular)
   Genes: GDI_1631 or GDI_3377 or MetaCyc_GJPS_1657_MONOMER or MetaCyc_GJPS_3436_MONOMER

9. alpha-D-Glucose 1-phosphate 1,6-phosphomutase, EC 5.4.2.2, 5.4.2.5
   beta-D-glucose 6-phosphate(2-) <=> alpha-D-glucose 1-phosphate(2-)  (intracellular)
   Genes: GDI_3137